Purine metabolism in Negativicoccus succinicivorans
Subsystem of 620903.0 (lanl/friendlyNets), a genome-scale metabolic model of Negativicoccus succinicivorans. It holds 46 reactions and 27 genes.
The model file names no subsystems; reactions are grouped by the subsystem or pathway that their identifiers have in BiGG, VMH, KEGG or MetaCyc, so a group may be only a fragment of its pathway.

1. IMP:diphosphate phospho-D-ribosyltransferase, EC 2.4.2.8
   PRPP + HYXN -> IMP + PPi + H+  (cytosol)
   Genes: MBB6477469.1

2. IMP:L-aspartate ligase (GDP-forming), EC 6.3.4.4
   GTP + L-Aspartate + IMP -> Phosphate + GDP + 2 H+ + Adenylosuccinate  (cytosol)
   Genes: MBB6477879.1

3. N6-(1,2-dicarboxyethyl)AMP AMP-lyase (fumarate-forming), EC 4.3.2.2
   Adenylosuccinate <-> Fumarate + AMP  (cytosol)
   Genes: MBB6477880.1 or MBB6477880.1

4. 1-(5'-Phosphoribosyl)-5-amino-4-(N-succinocarboxamide)-imidazole AMP-lyase, EC 4.3.2.2
   SAICAR <-> AICAR + H+ + Fumarate  (cytosol)
   Genes: MBB6477880.1

5. 10-Formyltetrahydrofolate:5'-phosphoribosyl-5-amino-4-imidazolecarboxamide formyltransferase, EC 2.1.2.3
   10-Formyltetrahydrofolate + AICAR <-> Tetrahydrofolate + FAICAR  (cytosol)
   Genes: MBB6477746.1

6. 10-Formyltetrahydrofolate:5'-phosphoribosylglycinamide formyltransferase, EC 2.1.2.2
   10-Formyltetrahydrofolate + GAR <-> H+ + Tetrahydrofolate + N-Formyl-GAR  (cytosol)
   Genes: MBB6477747.1

7. 5'-Phosphoribosylformylglycinamide:L-glutamine amido-ligase (ADP-forming), EC 6.3.5.3
   H2O + ATP + L-Glutamine + N-Formyl-GAR -> ADP + Phosphate + L-Glutamate + H+ + 5'-Phosphoribosylformylglycinamidine  (cytosol)
   Genes: MBB6477789.1 and MBB6477789.1

8. 2-(Formamido)-N1-(5-phosphoribosyl)acetamidine cyclo-ligase (ADP-forming), EC 6.3.3.1
   5'-Phosphoribosylformylglycinamidine + ATP -> AIR + ADP + Phosphate + H+  (cytosol)
   Genes: MBB6477748.1

9. IMP 1,2-hydrolase (decyclizing), EC 2.1.2.3, 3.5.4.10
   H2O + IMP <-> FAICAR  (cytosol)
   Genes: MBB6477746.1

10. Inosine 5'-monophosphate phosphohydrolase, EC 3.1.3.5, 3.1.3.99
   H2O + IMP -> Inosine + Phosphate  (cytosol)
   Genes: MBB6477579.1 or MBB6477467.1 or MBB6477446.1

11. IMP:NAD+ oxidoreductase, EC 1.1.1.205
   H2O + NAD + IMP <-> NADH + H+ + XMP  (cytosol)
   Genes: MBB6477574.1

12. Xanthosine-5'-phosphate:L-glutamine amido-ligase (AMP-forming), EC 6.3.5.2
   L-Glutamine + XMP + H2O + ATP -> PPi + AMP + L-Glutamate + 3 H+ + GMP  (cytosol)
   Genes: MBB6477980.1 or MBB6477980.1

13. Guanosine 5'-monophosphate phosphohydrolase, EC 3.1.3.5
   GMP + H2O -> Guanosine + Phosphate  (cytosol)
   Genes: MBB6477579.1 or MBB6477467.1 or MBB6477446.1

14. ATP:GMP phosphotransferase, EC 2.7.4.8
   ATP + H+ + GMP <-> ADP + GDP  (cytosol)
   Genes: MBB6477153.1

15. Xanthosine 5'-phosphate phosphohydrolase, EC 3.1.3.5
   H2O + XMP -> Xanthosine + Phosphate  (cytosol)
   Genes: MBB6477579.1 or MBB6477467.1 or MBB6477446.1

16. guanosine-3',5'-bis(diphosphate) 3'-diphosphohydrolase, EC 3.1.7.2
   Guanosine 3',5'-bis(diphosphate) + H2O -> GDP + PPi  (cytosol)
   Genes: MBB6478150.1

17. ATP:AMP phosphotransferase, EC 2.7.4.3
   ATP + AMP + H+ <-> 2 ADP  (cytosol)
   Genes: MBB6477918.1

18. 2'-Deoxyguanosine 5'-triphosphate:oxydized-thioredoxin 2'-oxidoreductase, EC 1.17.4.2
   GTP + trdrd -> H2O + dGTP + trdox  (cytosol)
   Genes: MBB6478307.1

19. dGTP:pyruvate 2-O-phosphotransferase, EC 2.7.1.40
   dGTP + Pyruvate <-> dGDP + Phosphoenolpyruvate + H+  (cytosol)
   Genes: MBB6478344.1

20. dATP:pyruvate 2-O-phosphotransferase, EC 2.7.1.40
   Pyruvate + dATP <-> Phosphoenolpyruvate + H+ + dADP  (cytosol)
   Genes: MBB6478344.1

21. ATP:dAMP phosphotransferase, EC 2.7.4.11, 2.7.4.3
   dAMP + ATP + H+ <-> ADP + dADP  (cytosol)
   Genes: MBB6477918.1

22. ATP:dADP phosphotransferase, EC 2.7.4.6
   ATP + dADP <-> ADP + dATP  (cytosol)
   Genes: MBB6477205.1

23. ATP:(d)GMP phosphotransferase, EC 2.7.4.12, 2.7.4.8
   ATP + H+ + dGMP <-> ADP + dGDP  (cytosol)
   Genes: MBB6477153.1

24. ATP:dGDP phosphotransferase, EC 2.7.4.6
   ATP + dGDP <-> ADP + dGTP  (cytosol)
   Genes: MBB6477205.1

25. 2'-Deoxyguanosine 5'-triphosphate diphosphohydrolase, EC 3.6.1.-, 3.6.1.19
   H2O + dGTP -> PPi + 2 H+ + dGMP  (cytosol)
   Genes: MBB6478002.1

26. 2'-Deoxyguanosine 5'-monophosphate phosphohydrolase, EC 3.1.3.5
   dGMP + H2O -> Deoxyguanosine + Phosphate  (cytosol)
   Genes: MBB6477579.1 or MBB6477467.1 or MBB6477446.1

27. 5-phosphoribosylamine:diphosphate phospho-alpha-D-ribosyltransferase (glutamate-amidating), EC 2.4.2.14
   H2O + L-Glutamine + PRPP -> 5-Phosphoribosylamine + PPi + L-Glutamate + H+  (cytosol)
   Genes: MBB6477749.1

28. 5-Phospho-D-ribosylamine:glycine ligase (ADP-forming), EC 6.3.4.13
   ATP + Glycine + 5-Phosphoribosylamine -> ADP + Phosphate + H+ + GAR  (cytosol)
   Genes: MBB6477745.1

29. ATP:GDP phosphotransferase, EC 2.7.4.6
   ATP + GDP <-> ADP + GTP  (cytosol)
   Genes: MBB6477205.1

30. Adenosine 5'-monophosphate phosphohydrolase, EC 3.1.3.5
   H2O + AMP -> Adenosine + Phosphate  (cytosol)
   Genes: MBB6477579.1

31. Adenosine:phosphate alpha-D-ribosyltransferase, EC 2.4.2.1
   Phosphate + Adenosine -> Adenine + Ribose 1-phosphate  (cytosol)

32. GMP:diphosphate 5-phospho-alpha-D-ribosyltransferase, EC 2.4.2.22, 2.4.2.7, 2.4.2.8
   Guanine + PRPP -> PPi + H+ + GMP  (cytosol)
   Genes: MBB6477469.1

33. 5-carboxyamino-1-(5-phospho-D-ribosyl)imidazole carboxymutase, EC 5.4.99.18
   5-phosphoribosyl-5-carboxyaminoimidazole <-> 5'-Phosphoribosyl-4-carboxy-5-aminoimidazole  (cytosol)
   Genes: MBB6477751.1

34. 1-(5-Phosphoribosyl)-5-amino-4-carboxyimidazole:L-aspartate ligase (ADP-forming), EC 6.3.2.6
   5'-Phosphoribosyl-4-carboxy-5-aminoimidazole + ATP + L-Aspartate -> SAICAR + ADP + Phosphate + H+  (cytosol)
   Genes: MBB6477750.1

35. ATP:IDP phosphotransferase, EC 2.7.4.6
   IDP + ATP <-> ITP + ADP  (cytosol)
   Genes: MBB6477205.1

36. GTP:pyruvate 2-O-phosphotransferase, EC 2.7.1.40
   Pyruvate + GTP -> GDP + Phosphoenolpyruvate + H+  (cytosol)
   Genes: MBB6478344.1

37. ATP:GTP 3'-diphosphotransferase, EC 2.7.6.5
   ATP + GTP -> Guanosine 5'-triphosphate,3'-diphosphate + AMP + 2 H+  (cytosol)
   Genes: MBB6478150.1

38. GTP phosphohydrolase (vesicle-releasing), EC 3.6.1.15, 3.6.1.5, 3.6.5.1
   H2O + GTP -> Phosphate + GDP + H+  (cytosol)
   Genes: MBB6477165.1

39. 2'-Deoxyadenosine 5'-monophosphate phosphohydrolase, EC 3.1.3.5
   H2O + dAMP -> Deoxyadenosine + Phosphate  (cytosol)
   Genes: MBB6477579.1 or MBB6477467.1 or MBB6477446.1

40. GTP diphosphohydrolase (diphosphate-forming), EC 3.6.1.19, 3.6.1.8
   H2O + GTP -> PPi + 2 H+ + GMP  (cytosol)
   Genes: MBB6478002.1

41. 2'-Deoxyguanosine 5'-diphosphate:oxidized-thioredoxin 2'-oxidoreductase, EC 1.17.4.1
   GDP + trdrd -> H2O + dGDP + trdox  (cytosol)
   Genes: MBB6478109.1

42. ATP diphosphohydrolase (diphosphate-forming), EC 3.6.1.8
   H2O + ATP -> PPi + AMP + 2 H+  (cytosol)
   Genes: MBB6478002.1

43. Guanine aminohydrolase, EC 3.5.4.3
   H2O + H+ + Guanine -> NH3 + XAN  (cytosol)
   Genes: MBB6478333.1

44. XMP:pyrophosphate phosphoribosyltransferase, EC 2.4.2.22, 2.4.2.8
   PRPP + XAN -> PPi + H+ + XMP  (cytosol)
   Genes: MBB6477762.1

45. 2'-Deoxyadenosine 5'-triphosphate:oxydized-thioredoxin 2'-oxidoreductase, EC 1.17.4.2
   ATP + trdrd -> H2O + dATP + trdox  (cytosol)
   Genes: MBB6478307.1

46. rxn04457
   5-Hydroxy-2-oxo-4-ureido-2,5-dihydro-1H-imidazole-5-carboxylate -> (R)-Allantoin + CO2  (cytosol)

Genes: MBB6477469.1, MBB6477880.1, MBB6478150.1, MBB6477918.1, MBB6477579.1, MBB6477467.1, MBB6477446.1, MBB6478344.1, MBB6477980.1, MBB6478307.1, MBB6477749.1, MBB6477205.1, MBB6477879.1, MBB6477153.1, MBB6477750.1, MBB6477762.1, MBB6477746.1, MBB6477751.1, MBB6477745.1, MBB6477748.1, MBB6477574.1, MBB6477165.1, MBB6478002.1, MBB6477789.1, MBB6478109.1, MBB6478333.1, MBB6477747.1